Gut microbiome atlas model msp_1070: Vitamin B6 metabolism
Organism: [Butyricicoccus] pullicaecorum (metagenomic species pangenome msp_1070)
6 reactions.
The model file names no subsystems; reactions are grouped by the subsystem or pathway that their identifiers have in BiGG, VMH, KEGG or MetaCyc, so a group may be only a fragment of its pathway.

1. ATP:pyridoxal 5'-phosphotransferase (rxn00124), EC 2.7.1.35
   ATP + Pyridoxal -> ADP + Pyridoxal phosphate  (cytosol)

2. ATP:pyridoxal 5'-phosphotransferase (rxn01396), EC 2.7.1.35
   ATP + Pyridoxol -> ADP + Pyridoxine phosphate  (cytosol)

3. ATP:pyridoxal 5'-phosphotransferase (rxn01807), EC 2.7.1.35
   ATP + PM -> ADP + Pyridoxamine phosphate  (cytosol)

4. O-Phospho-4-hydroxy-L-threonine:2-oxoglutarate aminotransferase (rxn03445), EC 2.6.1.52
   2-Oxoglutarate + 4-(Phosphonooxy)-threonine <-> L-Glutamate + 2-Oxo-3-hydroxy-4-phosphobutanoate  (cytosol)

5. NAD-dependent threonine 4-phosphate dehydrogenase (rxn03951), EC 1.1.1.262
   NAD + 4-(Phosphonooxy)-threonine <-> NADH + H+ + 2-Amino-3-oxo-4-phosphonooxybutyrate  (cytosol)

6. rxn05116
   H+ + 2-Amino-3-oxo-4-phosphonooxybutyrate -> CO2 + 3-Amino-2-oxopropyl phosphate  (cytosol)